378_genome (pavan-kumar-s/community_modelling): 1,3-dimethylbenzene degradation to 3-methylbenzoate
Organism: an organism or community that the file does not name
6 reactions and 2 genes.

1. 4-hydroxybenzaldehyde:NAD+ oxidoreductase, EC 1.2.1.28
   H2O + NAD + p-Hydroxybenzaldehyde <=> 2 H+ + NADH + 4-Hydroxybenzoate  (cytosol)
   Genes: NODE_1_2214912_2216345

2. Benzaldehyde:NAD+ oxidoreductase, EC 1.2.1.29
   H2O + NAD + Benzaldehyde <=> 2 H+ + NADH + Benzoate  (cytosol)
   Genes: NODE_1_2214897_2216339

3. p-Methylbenzaldehyde:NADP+ oxidoreductase, EC 1.2.1.28
   H2O + NADP + p-Tolualdehyde <=> 2 H+ + NADPH + Toluate  (cytosol)

4. rxn03934, EC 1.2.1.28
   H2O + NADP + o-Tolualdehyde <=> 2 H+ + NADPH + o-Toluate  (cytosol)

5. rxn03935, EC 1.2.1.28
   H2O + NADP + m-Tolualdehyde <=> 2 H+ + NADPH + m-toluate  (cytosol)

6. 3-hydroxybenzaldehyde:NAD+ oxidoreductase, EC 1.2.1.28
   H2O + NAD + 3-Hydroxybenzaldehyde <=> 2 H+ + NADH + 3-Hydroxybenzoate  (cytosol)
   Genes: NODE_1_2214912_2216345